5-methylbenzimidazolyl adenosylcobamide biosynthesis from adenosylcobinamide-GDP in Diaphorobacter nitroreducens
Subsystem of Diaphorobacter-nitroreducens (paromita98/RECONSTRUCTION-OF-GENOME-SCALE-METABOLIC-MODEL), a genome-scale metabolic model of Diaphorobacter nitroreducens. It holds 6 reactions and 1 gene.

- Nicotinate ribonucleotide + Dimethylbenzimidazole ⇌ H+ + Niacin + alpha-Ribazole 5'-phosphate in the cytosol. Nicotinate-nucleotide:dimethylbenzimidazole phospho-D-ribosyltransferase (EC 2.4.2.21), encoded by NZ_CP016278_1_244874_245872.
- H2O + alpha-Ribazole 5'-phosphate → Phosphate + alpha-Ribazole in the cytosol. alpha-ribazole 5-phosphate phosphatase (EC 3.1.3.73), no gene assigned.
- alpha-Ribazole + Adenosylcobinamide-GDP ⇌ H+ + GMP + Calomide in the cytosol. Adenosylcobalamin 5'-phosphate synthase (EC 2.7.8.26), no gene assigned.
- Nicotinate ribonucleotide + 5-hydroxybenzimidazole → H+ + Niacin + N1-(5-Phospho-alpha-D-ribosyl)-5-hydroxybenzimidazole in the cytosol. Nicotinate-nucleotide 5-hydroxybenzimidazole phosphoribosyltransferase (EC 2.4.2.21), encoded by NZ_CP016278_1_244874_245872.
- Adenosylcobinamide-GDP + N1-(5-Phospho-alpha-D-ribosyl)-5-hydroxybenzimidazole → H+ + GMP + Coalpha-[alpha-(5-hydroxybenzimidazolyl)]-Cobeta-adenosylcobamide 5'-phosphate in the cytosol. adenosylcobinamide-GDP ribazoletransferase (EC 2.7.8.26), no gene assigned.
- H2O + Coalpha-[alpha-(5-hydroxybenzimidazolyl)]-Cobeta-adenosylcobamide 5'-phosphate → Phosphate + Coalpha-[alpha-(5-hydroxybenzimidazolyl)]-Cobeta-adenosylcobamide in the cytosol. adenosylcobalamin/?-ribazole phosphatase (EC 3.1.3.73), no gene assigned.